AGORA2 Staphylococcus aureus PPUKM 775 2009: Glutamate metabolism
Organism: Staphylococcus aureus PPUKM 775 2009
7 reactions and 9 genes.

- 1-Pyrroline-5-carboxylate + 2 H2O + NAD+ → L-glutamate + H+ + NADH in the cytosol. 1-pyrroline-5-carboxylate dehydrogenase (EC 1.5.1.12), encoded by C769_RS0113590.
- ATP + L-glutamate + Ammonium → ADP + L-glutamine + H+ + phosphate in the cytosol. Glutamine Synthetase (EC 6.3.1.2), encoded by 1235278.3.1228_18.peg.
- 2 L-glutamate + NADP+ ⇌ 2-Oxoglutarate + L-glutamine + H+ + NADPH in the cytosol. L-Glutamate:NADP+ oxidoreductase (transaminating) (EC 1.4.1.13), encoded by unknown gene and C769_RS0102500.
- 2-Oxoglutarate + D-alanine ⇌ D-Glutamate + Pyruvate in the cytosol. D-alanine transaminase (EC 2.6.1.21), encoded by C769_RS0108455.
- D-Glutamate ⇌ L-glutamate in the cytosol. glutamate racemase (EC 5.1.1.3), encoded by 1235278.3.1062.peg.
- 2-Oxoglutarate + L-glutamine + H+ + NADH → 2 L-glutamate + NAD+ in the cytosol. glutamate synthase (NADH2) (EC 1.4.1.13), encoded by 1235278.3.519_1.peg or 1235278.3.520_1.peg or 1235278.3.521_1.peg or 1235278.3.522_2.peg.
- L-Glutamate 5-semialdehyde + H2O + NAD+ → L-glutamate + 2 H+ + NADH in the cytosol. 1-pyrroline-5-carboxylate dehydrogenase (EC 1.5.1.12), encoded by C769_RS0113590.